# Peptidoglycan biosynthesis - Streptococcus sp. VT 162
KEGG pathway stv00550
Organism: Streptococcus sp. VT 162 (Prokaryotes > Bacteria > Bacilli > Streptococcus)
The steps and any description are KEGG's general ones. This genome's genes are matched to them by orthology.
Class: Metabolism > Glycan biosynthesis and metabolism

## Reactions
UDP-N-acetyl-alpha-D-glucosamine => UDP-N-acetyl-3-(1-carboxyvinyl)-D-glucosamine. Phosphoenolpyruvate + UDP-N-acetyl-alpha-D-glucosamine <=> UDP-N-acetyl-3-(1-carboxyvinyl)-D-glucosamine + Orthophosphate (R00660, EC 2.5.1.7). Catalysed by UDP-N-acetylglucosamine 1-carboxyvinyltransferase: V470_05350, V470_01220.
UDP-N-acetyl-3-(1-carboxyvinyl)-D-glucosamine => UDP-N-acetylmuramate. UDP-N-acetylmuramate + NAD+ <=> UDP-N-acetyl-3-(1-carboxyvinyl)-D-glucosamine + NADH + H+ (R03191, EC 1.3.1.98). Catalysed by UDP-N-acetylmuramate dehydrogenase: murB (V470_03365).
UDP-N-acetylmuramate => UDP-N-acetylmuramoyl-L-alanine. ATP + UDP-N-acetylmuramate + L-Alanine <=> ADP + Orthophosphate + UDP-N-acetylmuramoyl-L-alanine (R03193, EC 6.3.2.8). Catalysed by UDP-N-acetylmuramate--alanine ligase: V470_03030.
UDP-N-acetylmuramoyl-L-alanine => UDP-N-acetylmuramoyl-L-alanyl-D-glutamate. ATP + UDP-N-acetylmuramoyl-L-alanine + D-Glutamate <=> ADP + Orthophosphate + UDP-N-acetylmuramoyl-L-alanyl-D-glutamate (R02783, EC 6.3.2.9). Catalysed by UDP-N-acetylmuramoylalanine--D-glutamate ligase: murD (V470_06880).
UDP-N-acetylmuramoyl-L-alanyl-D-glutamate => UDP-N-acetylmuramoyl-L-alanyl-gamma-D-glutamyl-L-lysine. ATP + UDP-N-acetylmuramoyl-L-alanyl-D-glutamate + L-Lysine <=> ADP + Orthophosphate + UDP-N-acetylmuramoyl-L-alanyl-gamma-D-glutamyl-L-lysine (R02786, EC 6.3.2.7). Catalysed by UDP-N-acetylmuramoyl-L-alanyl-D-glutamate-L-lysine ligase: V470_02995.
UDP-N-acetylmuramoyl-L-alanyl-gamma-D-glutamyl-L-lysine + D-Alanyl-D-alanine => UDPMurNAc(oyl-L-Ala-D-gamma-Glu-L-Lys-D-Ala-D-Ala). ATP + UDP-N-acetylmuramoyl-L-alanyl-gamma-D-glutamyl-L-lysine + D-Alanyl-D-alanine <=> ADP + Orthophosphate + UDPMurNAc(oyl-L-Ala-D-gamma-Glu-L-Lys-D-Ala-D-Ala) (R04573, EC 6.3.2.10). Catalysed by UDP-N-acetylmuramoyl-tripeptide--D-alanyl-D-alanine ligase: V470_02590.
UDPMurNAc(oyl-L-Ala-D-gamma-Glu-L-Lys-D-Ala-D-Ala) + di-trans,poly-cis-Undecaprenyl phosphate => MurAc(oyl-L-Ala-D-gamma-Glu-L-Lys-D-Ala-D-Ala)-diphospho-undecaprenol. UDPMurNAc(oyl-L-Ala-D-gamma-Glu-L-Lys-D-Ala-D-Ala) + di-trans,poly-cis-Undecaprenyl phosphate <=> UMP + MurAc(oyl-L-Ala-D-gamma-Glu-L-Lys-D-Ala-D-Ala)-diphospho-undecaprenol (R05629, EC 2.7.8.13). Catalysed by phospho-N-acetylmuramoyl-pentapeptide-transferase: V470_01505.
MurAc(oyl-L-Ala-D-gamma-Glu-L-Lys-D-Ala-D-Ala)-diphospho-undecaprenol => Undecaprenyl-diphospho-N-acetylmuramoyl-(N-acetylglucosamine)-L-alanyl-gamma-D-glutamyl-L-lysyl-D-alanyl-D-alanine. MurAc(oyl-L-Ala-D-gamma-Glu-L-Lys-D-Ala-D-Ala)-diphospho-undecaprenol + UDP-N-acetyl-alpha-D-glucosamine <=> Undecaprenyl-diphospho-N-acetylmuramoyl-(N-acetylglucosamine)-L-alanyl-gamma-D-glutamyl-L-lysyl-D-alanyl-D-alanine + UDP (R05662, EC 2.4.1.227). Catalysed by UDP-N-acetylglucosamine--N-acetylmuramyl-(pentapeptide) pyrophosphoryl-undecaprenol N-acetylglucosamine transferase: V470_06875.
Undecaprenyl-diphospho-N-acetylmuramoyl-(N-acetylglucosamine)-L-alanyl-gamma-D-glutamyl-L-lysyl-D-alanyl-D-alanine => Undecaprenyl-diphospho-N-acetylmuramoyl-(N-acetylglucosamine)-L-alanyl-D-isoglutaminyl-L-lysyl-D-alanyl-D-alanine. ATP + Undecaprenyl-diphospho-N-acetylmuramoyl-(N-acetylglucosamine)-L-alanyl-gamma-D-glutamyl-L-lysyl-D-alanyl-D-alanine + Ammonia <=> ADP + Orthophosphate + Undecaprenyl-diphospho-N-acetylmuramoyl-(N-acetylglucosamine)-L-alanyl-D-isoglutaminyl-L-lysyl-D-alanyl-D-alanine (R05030, EC 6.3.5.13). Catalysed by lipid II isoglutaminyl synthase (glutamine-hydrolysing): V470_07050; lipid II isoglutaminyl synthase (glutamine-hydrolysing): V470_07045.
UDP-N-acetylmuramoyl-L-alanyl-gamma-D-glutamyl-meso-2,6-diaminopimelate + D-Alanyl-D-alanine => UDP-N-acetylmuramoyl-L-alanyl-D-glutamyl-6-carboxy-L-lysyl-D-alanyl-D-alanine. ATP + UDP-N-acetylmuramoyl-L-alanyl-gamma-D-glutamyl-meso-2,6-diaminopimelate + D-Alanyl-D-alanine <=> ADP + Orthophosphate + UDP-N-acetylmuramoyl-L-alanyl-D-glutamyl-6-carboxy-L-lysyl-D-alanyl-D-alanine (R04617, EC 6.3.2.10). Catalysed by UDP-N-acetylmuramoyl-tripeptide--D-alanyl-D-alanine ligase: V470_02590.
UDP-N-acetylmuramoyl-L-alanyl-D-glutamyl-6-carboxy-L-lysyl-D-alanyl-D-alanine + di-trans,poly-cis-Undecaprenyl phosphate => Undecaprenyl-diphospho-N-acetylmuramoyl-L-alanyl-D-glutamyl-meso-2,6-diaminopimeloyl-D-alanyl-D-alanine. UDP-N-acetylmuramoyl-L-alanyl-D-glutamyl-6-carboxy-L-lysyl-D-alanyl-D-alanine + di-trans,poly-cis-Undecaprenyl phosphate <=> UMP + Undecaprenyl-diphospho-N-acetylmuramoyl-L-alanyl-D-glutamyl-meso-2,6-diaminopimeloyl-D-alanyl-D-alanine (R05630, EC 2.7.8.13). Catalysed by phospho-N-acetylmuramoyl-pentapeptide-transferase: V470_01505.
Undecaprenyl-diphospho-N-acetylmuramoyl-L-alanyl-D-glutamyl-meso-2,6-diaminopimeloyl-D-alanyl-D-alanine => Undecaprenyl-diphospho-N-acetylmuramoyl-(N-acetylglucosamine)-L-alanyl-D-glutamyl-meso-2,6-diaminopimeloyl-D-alanyl-D-alanine. Undecaprenyl-diphospho-N-acetylmuramoyl-L-alanyl-D-glutamyl-meso-2,6-diaminopimeloyl-D-alanyl-D-alanine + UDP-N-acetyl-alpha-D-glucosamine <=> Undecaprenyl-diphospho-N-acetylmuramoyl-(N-acetylglucosamine)-L-alanyl-D-glutamyl-meso-2,6-diaminopimeloyl-D-alanyl-D-alanine + UDP (R05032, EC 2.4.1.227). Catalysed by UDP-N-acetylglucosamine--N-acetylmuramyl-(pentapeptide) pyrophosphoryl-undecaprenol N-acetylglucosamine transferase: V470_06875.
UDP-N-acetyl-3-(1-carboxyvinyl)-D-glucosamine => UDP-N-acetylmuramate. UDP-N-acetylmuramate + NADP+ <=> UDP-N-acetyl-3-(1-carboxyvinyl)-D-glucosamine + NADPH + H+ (R03192, EC 1.3.1.98). Catalysed by UDP-N-acetylmuramate dehydrogenase: murB.
D-Alanine <=> D-Alanyl-D-alanine. ATP + 2 D-Alanine <=> ADP + Orthophosphate + D-Alanyl-D-alanine (R01150, EC 6.3.2.4). Catalysed by D-alanine-D-alanine ligase: V470_02585.
di-trans,poly-cis-Undecaprenol => di-trans,poly-cis-Undecaprenyl phosphate. ATP + di-trans,poly-cis-Undecaprenol <=> ADP + di-trans,poly-cis-Undecaprenyl phosphate (R05626, EC 2.7.1.66). Catalysed by undecaprenol kinase: V470_05525.
trans,trans-Farnesyl diphosphate => di-trans,poly-cis-Undecaprenyl diphosphate. trans,trans-Farnesyl diphosphate + 8 Isopentenyl diphosphate <=> di-trans,poly-cis-Undecaprenyl diphosphate + 8 Diphosphate (R06447, EC 2.5.1.31). Catalysed by undecaprenyl diphosphate synthase: V470_08755.
di-trans,poly-cis-Undecaprenyl diphosphate => di-trans,poly-cis-Undecaprenyl phosphate. di-trans,poly-cis-Undecaprenyl diphosphate + H2O <=> di-trans,poly-cis-Undecaprenyl phosphate + Orthophosphate (R05627, EC 3.6.1.27). Catalysed by undecaprenyl-diphosphatase: V470_08225; undecaprenyl-diphosphatase: V470_01290.

## Other genes on the map
V470_08040: penicillin-binding protein [K05366; EC 2.4.99.28, 3.4.16.4]
V470_00935: penicillin-binding protein [K12555; EC 2.4.99.28, 3.4.16.4]
V470_05320: D-alanyl-D-alanine carboxypeptidase [K07258; EC 3.4.16.4]
V470_07125: D-alanyl-D-alanine carboxypeptidase [K07260; EC 3.4.17.14]
V470_00650: transglycosylase [K03693]
V470_02500: penicillin-binding protein [K00687]
V470_01500: penicillin-binding protein [K12556]
